Ubiquinone and other terpenoid-quinone biosynthesis in Ligilactobacillus salivarius
Subsystem of Lactobacillus salivarius GJ-24 (Tjmoutinho/Lactobacillus), a genome-scale metabolic model of Ligilactobacillus salivarius. It holds 12 reactions and 6 genes.
The model file names no subsystems; reactions are grouped by the subsystem or pathway that their identifiers have in BiGG, VMH, KEGG or MetaCyc, so a group may be only a fragment of its pathway.

reaction | equation | compartment | EC | gene rule | PMID
rxn00527_c: L-Tyrosine:2-oxoglutarate aminotransferase | 2-Oxoglutarate + L-Tyrosine ⇌ L-Glutamate + p-hydroxyphenylpyruvate | cytosol | 2.6.1.1, 2.6.1.5, 2.6.1.57 | (1041521_._3_._peg_._1197 or 1041521_._3_._peg_._489 or 1041521_._3_._peg_._9) or 1041521_._3_._peg_._1131 | -
rxn02831_c: O-Succinylbenzoate:CoA ligase (AMP-forming) | ATP + CoA + Succinylbenzoate ⇌ PPi + AMP + H+ + Succinylbenzoyl-CoA | cytosol | 6.2.1.26 | 1041521_._3_._peg_._72 | -
rxn05024_c: 4-(2-carboxyphenyl)-4-oxobutanoyl-CoA dehydratase (cyclizing) | H+ + Succinylbenzoyl-CoA → H2O + 1,4-Dihydroxy-2-naphthoyl-CoA | cytosol | 4.1.3.36 | 1041521_._3_._peg_._73 | -
rxn03395_c: S-adenosyl-L-methionine:3-(all-trans-octaprenyl)benzene-1,2-diol 2-O-methyltransferase | S-Adenosyl-L-methionine + 2-Octaprenyl-6-hydroxyphenol → S-Adenosyl-homocysteine + H+ + 2-Octaprenyl-6-methoxyphenol | cytosol | 2.1.1.222 | - | -
rxn02832_c: (1R,6R)-6-hydroxy-2-succinylcyclohexa-2,4-diene-1-carboxylate hydrolyase (2-succinylbenzoate-forming) | H2O + Succinylbenzoate → SHCHC | cytosol | 4.2.1.113 | - | -
rxn01258_c: Chorismate hydroxymutase | Isochorismate → Chorismate | cytosol | 5.4.4.2, 5.4.99.6 | - | -
rxn00966_c: chorismate pyruvate-lyase (4-hydroxybenzoate-forming) | Chorismate → Pyruvate + 4-Hydroxybenzoate | cytosol | 4.1.3.40 | - | -
rxn03893_c: all-trans-octaprenyl-diphosphate:4-hydroxybenzoate 3-octaprenyltransferase | 4-Hydroxybenzoate + Farnesylfarnesylgeraniol → PPi + H+ + 3-Octaprenyl-4-hydroxybenzoate | cytosol | 2.5.1.-, 2.5.1.39 | - | -
rxn03393_c: 3-octaprenyl-4-hydroxybenzoate carboxy-lyase | H+ + 3-Octaprenyl-4-hydroxybenzoate → CO2 + 2-Octaprenylphenol | cytosol | 4.1.1.- | - | -
rxn03397_c | S-Adenosyl-L-methionine + 2-Octaprenyl-6-methoxy-1,4-benzoquinone → S-Adenosyl-homocysteine + H+ + 2-Octaprenyl-3-methyl-6-methoxy-1,4-benzoquinone | cytosol | 2.1.1.201 | - | -
rxn04139_c: 2-Octaprenyl-3-methyl-6-methoxy-1,4-benzoquinone ,NADPH2:oxygen oxidoreductase | NADPH + O2 + H+ + 2-Octaprenyl-3-methyl-6-methoxy-1,4-benzoquinone → H2O + NADP + 2-Octaprenyl-3-methyl-5-hydroxy-6-methoxy-1,4-benzoquinone | cytosol | 1.14.13.- | - | -
rxn11946_c: 3-demethylubiquinone-9 3-o-methyltransferase | S-Adenosyl-L-methionine + 2-Octaprenyl-3-methyl-5-hydroxy-6-methoxy-1,4-benzoquinone → S-Adenosyl-homocysteine + H+ + Ubiquinone-8 | cytosol | 2.1.1.64 | - | -

Genes: 1041521_._3_._peg_._1197, 1041521_._3_._peg_._489, 1041521_._3_._peg_._9, 1041521_._3_._peg_._1131, 1041521_._3_._peg_._73, 1041521_._3_._peg_._72